A KEGG organism pathway
Organism: Acetobacter pasteurianus IFO 3283-26 (Prokaryotes > Bacteria > Alphaproteobacteria > Acetobacter)
Projected from a reference pathway through KEGG orthologs, so not all of it need apply to this organism.

Reactions
- L-Tyrosine => L-Tyrosyl-tRNA(Tyr). ATP + L-Tyrosine + tRNA(Tyr) <=> AMP + Diphosphate + L-Tyrosyl-tRNA(Tyr) (R02918, EC 6.1.1.1). Catalysed by tyrosyl-tRNA synthetase: APA26_25860.
- L-Alanine => L-Alanyl-tRNA. ATP + L-Alanine + tRNA(Ala) <=> AMP + Diphosphate + L-Alanyl-tRNA (R03038, EC 6.1.1.7). Catalysed by alanyl-tRNA synthetase: APA26_07840.
- L-Arginine => L-Arginyl-tRNA(Arg). ATP + L-Arginine + tRNA(Arg) <=> AMP + Diphosphate + L-Arginyl-tRNA(Arg) (R03646, EC 6.1.1.19). Catalysed by arginyl-tRNA synthetase: APA26_21180.
- L-Asparaginyl-tRNA(Asn) => L-Aspartyl-tRNA(Asn). L-Asparaginyl-tRNA(Asn) + L-Glutamate + Orthophosphate + ADP <=> L-Aspartyl-tRNA(Asn) + L-Glutamine + ATP + H2O (R04212, EC 6.3.5.6). Catalysed by aspartyl-tRNA(Asn)/glutamyl-tRNA(Gln) amidotransferase subunit A: APA26_12870, APA26_20770, APA26_25370; aspartyl-tRNA(Asn)/glutamyl-tRNA(Gln) amidotransferase subunit B: APA26_25380; aspartyl-tRNA(Asn)/glutamyl-tRNA(Gln) amidotransferase subunit C: APA26_25360.
- L-Cysteine => L-Cysteinyl-tRNA(Cys). ATP + L-Cysteine + tRNA(Cys) <=> AMP + Diphosphate + L-Cysteinyl-tRNA(Cys) (R03650, EC 6.1.1.16). Catalysed by cysteinyl-tRNA synthetase: APA26_26050.
- Glutaminyl-tRNA => L-Glutamyl-tRNA(Gln). Glutaminyl-tRNA + L-Glutamate + Orthophosphate + ADP <=> L-Glutamyl-tRNA(Gln) + L-Glutamine + ATP + H2O (R03905, EC 6.3.5.7). Catalysed by aspartyl-tRNA(Asn)/glutamyl-tRNA(Gln) amidotransferase subunit A: APA26_12870, APA26_20770, APA26_25370; aspartyl-tRNA(Asn)/glutamyl-tRNA(Gln) amidotransferase subunit B: APA26_25380; aspartyl-tRNA(Asn)/glutamyl-tRNA(Gln) amidotransferase subunit C: APA26_25360.
- Glycine => Glycyl-tRNA(Gly). ATP + Glycine + tRNA(Gly) <=> AMP + Diphosphate + Glycyl-tRNA(Gly) (R03654, EC 6.1.1.14). Catalysed by glycyl-tRNA synthetase alpha chain: APA26_03010; glycyl-tRNA synthetase beta chain: APA26_03000.
- L-Histidine => L-Histidyl-tRNA(His). ATP + L-Histidine + tRNA(His) <=> AMP + Diphosphate + L-Histidyl-tRNA(His) (R03655, EC 6.1.1.21). Catalysed by histidyl-tRNA synthetase: APA26_11310.
- L-Isoleucine => L-Isoleucyl-tRNA(Ile). ATP + L-Isoleucine + tRNA(Ile) <=> AMP + Diphosphate + L-Isoleucyl-tRNA(Ile) (R03656, EC 6.1.1.5). Catalysed by isoleucyl-tRNA synthetase: APA26_07380.
- L-Leucine => L-Leucyl-tRNA. ATP + L-Leucine + tRNA(Leu) <=> AMP + Diphosphate + L-Leucyl-tRNA (R03657, EC 6.1.1.4). Catalysed by leucyl-tRNA synthetase: APA26_25480.
- L-Lysine => L-Lysyl-tRNA. ATP + L-Lysine + tRNA(Lys) <=> AMP + Diphosphate + L-Lysyl-tRNA (R03658, EC 6.1.1.6). Catalysed by lysyl-tRNA synthetase, class I: APA26_07920.
- L-Methionine => L-Methionyl-tRNA. ATP + L-Methionine + tRNA(Met) <=> AMP + Diphosphate + L-Methionyl-tRNA (R03659, EC 6.1.1.10). Catalysed by methionyl-tRNA synthetase: APA26_11470.
- L-Methionyl-tRNA + 10-Formyltetrahydrofolate <=> Tetrahydrofolate + N-Formylmethionyl-tRNA (R03940, EC 2.1.2.9). Catalysed by methionyl-tRNA formyltransferase: APA26_06730.
- L-Phenylalanine => L-Phenylalanyl-tRNA(Phe). ATP + L-Phenylalanine + tRNA(Phe) <=> AMP + Diphosphate + L-Phenylalanyl-tRNA(Phe) (R03660, EC 6.1.1.20). Catalysed by phenylalanyl-tRNA synthetase alpha chain: APA26_10320; phenylalanyl-tRNA synthetase beta chain: APA26_10330.
- L-Proline => L-Prolyl-tRNA(Pro). ATP + L-Proline + tRNA(Pro) <=> AMP + Diphosphate + L-Prolyl-tRNA(Pro) (R03661, EC 6.1.1.15). Catalysed by prolyl-tRNA synthetase: APA26_16270.
- L-Serine => L-Seryl-tRNA(Ser). ATP + L-Serine + tRNA(Ser) <=> AMP + Diphosphate + L-Seryl-tRNA(Ser) (R03662, EC 6.1.1.11). Catalysed by seryl-tRNA synthetase: APA26_21120.
- L-Threonine => L-Threonyl-tRNA(Thr). ATP + L-Threonine + tRNA(Thr) <=> AMP + Diphosphate + L-Threonyl-tRNA(Thr) (R03663, EC 6.1.1.3). Catalysed by threonyl-tRNA synthetase: APA26_19680.
- L-Tryptophan => L-Tryptophanyl-tRNA(Trp). ATP + L-Tryptophan + tRNA(Trp) <=> AMP + Diphosphate + L-Tryptophanyl-tRNA(Trp) (R03664, EC 6.1.1.2). Catalysed by tryptophanyl-tRNA synthetase: APA26_15010.
- L-Valine => L-Valyl-tRNA(Val). ATP + L-Valine + tRNA(Val) <=> AMP + Diphosphate + L-Valyl-tRNA(Val) (R03665, EC 6.1.1.9). Catalysed by valyl-tRNA synthetase: APA26_12410.
- L-Aspartate => L-Aspartyl-tRNA(Asp). tRNA(Asp) + L-Aspartate + ATP <=> L-Aspartyl-tRNA(Asp) + Diphosphate + AMP (R05577, EC 6.1.1.12). Catalysed by aspartyl-tRNA synthetase: APA26_03690.
- L-Glutamate => L-Glutamyl-tRNA(Glu). tRNA(Glu) + L-Glutamate + ATP <=> L-Glutamyl-tRNA(Glu) + Diphosphate + AMP (R05578, EC 6.1.1.17). Catalysed by glutamyl-tRNA synthetase: APA26_07620, APA26_19180.
- L-Serine => L-Seryl-tRNA(Sec). ATP + L-Serine + tRNA(Sec) <=> AMP + Diphosphate + L-Seryl-tRNA(Sec) (R08218, EC 6.1.1.11). Catalysed by seryl-tRNA synthetase: APA26_21120.

Other genes on the map
- APA26_00220: tRNA Leu [K14228]
- APA26_01140: tRNA Trp [K14235]
- APA26_01150: tRNA Gly [K14225]
- APA26_01820: tRNA Leu [K14228]
- APA26_02070: tRNA Asp [K14221]
- APA26_02110: tRNA Met [K14230]
- APA26_03360: tRNA Val [K14237]
- APA26_04780: tRNA Ala [K14218]
- APA26_06280: tRNA His [K14226]
- APA26_06990: tRNA Gly [K14225]
- APA26_08550: tRNA Tyr [K14236]
- APA26_11160: tRNA Leu [K14228]
- APA26_11360: tRNA Met [K14230]
- APA26_12450: tRNA Cys [K14222]
- APA26_14370: tRNA Met [K14230]
- APA26_14400: tRNA Ala [K14218]
- APA26_14410: tRNA Ile [K14227]
- APA26_14870: tRNA Gln [K14223]
- APA26_15030: tRNA Val [K14237]
- APA26_15970: tRNA Met [K14230]
- APA26_16000: tRNA Ala [K14218]
- APA26_16010: tRNA Ile [K14227]
- APA26_16440: tRNA Val [K14237]
- APA26_16450: tRNA Val [K14237]
- APA26_16510: tRNA Leu [K14228]
- APA26_16970: tRNA Pro [K14232]
- APA26_17610: tRNA Arg [K14219]
- APA26_17630: tRNA Pro [K14232]
- APA26_17800: tRNA Ser [K14233]
- APA26_18800: tRNA Ser [K14233]
- APA26_19510: tRNA Asn [K14220]
- APA26_19840: tRNA Leu [K14228]
- APA26_19940: tRNA Phe [K14231]
- APA26_20970: tRNA Met [K14230]
- APA26_21000: tRNA Ala [K14218]
- APA26_21010: tRNA Ile [K14227]
- APA26_21070: tRNA Arg [K14219]
- APA26_21720: tRNA Ser [K14233]
- APA26_21950: tRNA Glu [K14224]
- APA26_22730: tRNA Arg [K14219]
- APA26_23280: tRNA Glu [K14224]
- APA26_24080: tRNA Met [K14230]
- APA26_24110: tRNA Ala [K14218]
- APA26_24120: tRNA Ile [K14227]
- APA26_24290: tRNA Lys [K14229]
- APA26_24560: tRNA Thr [K14234]
- APA26_25390: tRNA Ser [K14233]
- APA26_25510: tRNA Met [K14230]
- APA26_25540: tRNA Ala [K14218]
- APA26_25550: tRNA Ile [K14227]
- APA26_25750: tRNA Thr [K14234]
- APA26_26060: tRNA Thr [K14234]
- APA26_26430: tRNA Gln [K14223]
- APA26_26500: tRNA Gly [K14225]
- APA26_26630: tRNA Lys [K14229]
- APA26_26730: tRNA Pro [K14232]
- APA26_26810: tRNA Ala [K14218]

Compounds on the reference map, across all species
L-Glutamate; Glycine; L-Alanine; L-Lysine; L-Aspartate; L-Arginine; L-Glutamine; L-Serine; L-Methionine; L-Tryptophan; L-Phenylalanine; L-Tyrosine; L-Cysteine; Tetrahydrofolate; L-Leucine; L-Histidine; L-Proline; L-Asparagine; L-Valine; L-Threonine; 10-Formyltetrahydrofolate; L-Isoleucine; L-Alanyl-tRNA; O-Phospho-L-serine; L-Lysyl-tRNA; L-Leucyl-tRNA; L-Arginyl-tRNA(Arg); Glutaminyl-tRNA; Glycyl-tRNA(Gly); L-Methionyl-tRNA; L-Seryl-tRNA(Ser); L-Valyl-tRNA(Val); L-Prolyl-tRNA(Pro); L-Tyrosyl-tRNA(Tyr); L-Aspartyl-tRNA(Asp); L-Glutamyl-tRNA(Glu); L-Histidyl-tRNA(His); L-Threonyl-tRNA(Thr); L-Cysteinyl-tRNA(Cys); L-Isoleucyl-tRNA(Ile); N-Formylmethionyl-tRNA; L-Asparaginyl-tRNA(Asn); L-Phenylalanyl-tRNA(Phe); L-Tryptophanyl-tRNA(Trp); L-Glutamyl-tRNA(Gln); L-Aspartyl-tRNA(Asn); L-Seryl-tRNA(Sec); L-Selenocysteinyl-tRNA(Sec); L-Pyrrolysine; O-Phosphoseryl-tRNA(Sec); O-Phosphoseryl-tRNA(Cys); L-Pyrrolysyl-tRNA(Pyl)

This pathway is Aminoacyl-tRNA biosynthesis - Acetobacter pasteurianus IFO 3283-26.
KEGG pathway apx00970
Class: Genetic Information Processing > Translation

Related pathways
- Alanine, aspartate and glutamate metabolism; Glycine, serine and threonine metabolism; Cysteine and methionine metabolism; Valine, leucine and isoleucine biosynthesis; Lysine biosynthesis; Arginine and proline metabolism; Histidine metabolism; Tryptophan metabolism; Phenylalanine, tyrosine and tryptophan biosynthesis
